AGORA2 Cutibacterium acnes HL002PA2: Isoquinoline alkaloid biosynthesis
Organism: Cutibacterium acnes HL002PA2
3 reactions and 4 genes.

1. (R)-reticuline:NADP+ oxidoreductase (RTCLNOR)
   1,2-Dehydroreticulinium + Nicotinamide adenine dinucleotide phosphate - reduced ⇌ Nicotinamide adenine dinucleotide phosphate + (R)-Reticuline  (cytosol)
   Genes: WP_002516174.1 or WP_002519083.1

2. S-Adenosyl-L-methionine:unsaturated-phospholipid methyltransferase (SALMMT)
   S-Adenosyl-L-methionine + Phospholipid olefinic fatty acid ⇌ S-Adenosyl-L-homocysteine + proton + Phospholipid methylene fatty acid  (cytosol)
   Genes: HMPREF9614_RS10880

3. S-adenosyl-L-methionine:myricetin O-methyltransferase (SAMETOMT)
   S-Adenosyl-L-methionine + Myricetin ⇌ S-Adenosyl-L-homocysteine + proton + 3-O-Methylmyricetin  (cytosol)
   Genes: WP_002515421.1

Genes: WP_002516174.1, WP_002519083.1, HMPREF9614_RS10880, WP_002515421.1